One subsystem of EMBL GEMs Clostridium hiranonis DSM 13275, a genome-scale metabolic model of Clostridium hiranonis DSM 13275: 32 reactions and 9 genes.
The model file names no subsystems; reactions are grouped by the subsystem or pathway that their identifiers have in BiGG, VMH, KEGG or MetaCyc, so a group may be only a fragment of its pathway.

- Acetaldehyde [extracellular space] <=> Acetaldehyde [cytosol]. Acetaldehyde reversible transport, spontaneous (no gene).
- N-Acetylneuraminate [extracellular space] + H+ [extracellular space] => N-Acetylneuraminate [cytosol] + H+ [cytosol]. N-acetylneuraminate proton symport, no gene assigned.
- Acetate [extracellular space] + H+ [extracellular space] <=> Acetate [cytosol] + H+ [cytosol]. Acetate reversible transport via proton symport, no gene assigned.
- L-Alanine [extracellular space] + H+ [extracellular space] <=> L-Alanine [cytosol] + H+ [cytosol]. L alanine reversible transport via proton symport, encoded by WP_006439346.1 or KGNDJEFE_RS10935.
- L-Alanine [extracellular space] + Sodium [extracellular space] => L-Alanine [cytosol] + Sodium [cytosol]. Alanine-Sodium symporter, encoded by KGNDJEFE_RS10935.
- D Arabinose [extracellular space] <=> D Arabinose [cytosol]. D arabinose reversible transport, no gene assigned.
- Butyrate (n-C4:0) [extracellular space] + H+ [extracellular space] <=> Butyrate (n-C4:0) [cytosol] + H+ [cytosol]. Butyrate transport via proton symport, reversible, no gene assigned.
- 1,5-Diaminopentane [cytosol] + H+ [extracellular space] + L-Lysine [extracellular space] => H+ [cytosol] + L-Lysine [cytosol] + 1,5-Diaminopentane [extracellular space]. Lysine/Cadaverine antiporter, no gene assigned.
- Choline [extracellular space] + H+ [extracellular space] <=> Choline [cytosol] + H+ [cytosol]. Choline transport via proton symport, no gene assigned.
- CO2 [extracellular space] <=> CO2 [cytosol]. CO2 transporter via diffusion, spontaneous (no gene).
- Carbon monoxide [cytosol] <=> Carbon monoxide [extracellular space]. CO transporter via diffusion, no gene assigned.
- Deoxyadenosine [extracellular space] + H+ [extracellular space] => Deoxyadenosine [cytosol] + H+ [cytosol]. Deoxyadenosine transport in via proton symport, encoded by WP_006441191.1.
- ATP [cytosol] + H2O [cytosol] + Meso-2,6-Diaminoheptanedioate [extracellular space] => Meso-2,6-Diaminoheptanedioate [cytosol] + ADP [cytosol] + H+ [cytosol] + Phosphate [cytosol]. M-diaminopimelic acid ABC transport, no gene assigned.
- Deoxycytidine [extracellular space] + H+ [extracellular space] => Deoxycytidine [cytosol] + H+ [cytosol]. Deoxycytidine transport in via proton symport, encoded by WP_006441191.1.
- Deoxyuridine [extracellular space] + H+ [extracellular space] => Deoxyuridine [cytosol] + H+ [cytosol]. Deoxyuridine transport in via proton symport, encoded by WP_006441191.1.
- Glycolate [extracellular space] + H+ [extracellular space] <=> Glycolate [cytosol] + H+ [cytosol]. Glycolate transport via proton symport, reversible, no gene assigned.
- Glycine [extracellular space] + H+ [extracellular space] <=> Glycine [cytosol] + H+ [cytosol]. Glycine reversible transport via proton symport, encoded by KGNDJEFE_RS10935.
- Reduced glutathione [extracellular space] => Reduced glutathione [cytosol]. Glutathione transport, no gene assigned.
- Guanine [extracellular space] + H+ [extracellular space] => Guanine [cytosol] + H+ [cytosol]. Guanine reversible transport via proton symport, encoded by WP_006439359.1.
- H2O [extracellular space] <=> H2O [cytosol]. H2O transport via diffusion, spontaneous (no gene).
- Hydrogen sulfide [extracellular space] <=> Hydrogen sulfide [cytosol]. H2St, spontaneous (no gene).
- H+ [extracellular space] + Hypoxanthine [extracellular space] => H+ [cytosol] + Hypoxanthine [cytosol]. Hypoxanthine reversible transport via proton symport, encoded by WP_006439359.1.
- H+ [extracellular space] + Potassium [extracellular space] => H+ [cytosol] + Potassium [cytosol]. Potassium reversible transport  via proton symport, encoded by WP_006440758.1 or (KGNDJEFE_RS09900 and WP_006440758.1).
- Sodium [cytosol] + H+ [extracellular space] => H+ [cytosol] + Sodium [extracellular space]. Sodium proton antiporter  HNA is 11, encoded by KGNDJEFE_RS05625 or KGNDJEFE_RS05650.
- Ammonium [extracellular space] <=> Ammonium [cytosol]. Ammonia reversible transport, spontaneous (no gene).
- O2 [extracellular space] <=> O2 [cytosol]. O2 transport  diffusion, spontaneous (no gene).
- Ornithine [extracellular space] <=> Ornithine [cytosol]. Ornithine transport via diffusion, no gene assigned.
- Sodium [extracellular space] + L-Proline [extracellular space] => Sodium [cytosol] + L-Proline [cytosol]. Na+/Proline-L symporter, encoded by KGNDJEFE_RS08560.
- Spermidine [cytosol] + H+ [extracellular space] => H+ [cytosol] + Spermidine [extracellular space]. Spermidine transport out via proton antiport, no gene assigned.
- L Sorbose [extracellular space] <=> L Sorbose [cytosol]. L sorbose reversible transport, no gene assigned.
- H+ [extracellular space] + Succinate [extracellular space] <=> H+ [cytosol] + Succinate [cytosol]. Succinate transport via proton symport, no gene assigned.
- H+ [extracellular space] + Uridine [extracellular space] => H+ [cytosol] + Uridine [cytosol]. Uridine transport in via proton symport, encoded by WP_006441191.1.

Genes: WP_006439346.1, KGNDJEFE_RS10935, WP_006441191.1, WP_006439359.1, WP_006440758.1, KGNDJEFE_RS09900, KGNDJEFE_RS05625, KGNDJEFE_RS05650, KGNDJEFE_RS08560

Subsystem: Transport, extracellular